One subsystem of Model Exported from COBRA Toolbox (emilpaulitz/PCM), a genome-scale metabolic model of an organism or community that the file does not name: 31 reactions and 9 genes.

1. 5,6-Dihydrouracil:NADP+ oxidoreductase, EC 1.3.1.2
   NADP+ + 5,6-Dihydrouracil <-> NADPH + H+, proton + Uracil  (chloroplast)
   Genes: At3g17810

2. ATP:dTDP phosphotransferase, EC 2.7.4.6
   Adenosine 5-triphosphate + H+, proton + dTDP <-> Adenosine 5-diphosphate + dTTP  (chloroplast)
   Genes: At4g11010 or At4g23900 or At5g63310

3. ATP:UMP phosphotransferase, EC 2.7.4.14, 2.7.4.22
   Adenosine 5-triphosphate + Uridine 5-phosphate <-> Adenosine 5-diphosphate + Uridine diphosphate  (chloroplast)
   Genes: At3g18680

4. ATP:dCDP phosphotransferase, EC 2.7.4.6
   Adenosine 5-triphosphate + H+, proton + dCDP <-> Adenosine 5-diphosphate + dCTP  (chloroplast)
   Genes: At4g11010 or At4g23900 or At5g63310

5. ATP:dUDP phosphotransferase, EC 2.7.4.6
   Adenosine 5-triphosphate + dUDP <-> Adenosine 5-diphosphate + dUTP  (chloroplast)
   Genes: At4g11010 or At4g23900 or At5g63310

6. ATP:CMP phosphotransferase, EC 2.7.4.14, 2.7.4.25
   Adenosine 5-triphosphate + Cytidine 5-monophosphate <-> Adenosine 5-diphosphate + CDP  (chloroplast)
   Note: Imported from aragem model, gpr from Uniprot

7. ATP:CDP phosphotransferase, EC 2.7.4.6
   Adenosine 5-triphosphate + CDP -> Adenosine 5-diphosphate + Cytidine triphosphate  (chloroplast)
   Genes: ATCol_0_5G60300

8. 2'-deoxycytidine diphosphate:oxidized-thioredoxin 2'-oxidoreductase, EC 1.17.4.1
   3 H+, proton + CDP + Thioredoxin -> H2O, water + dCDP + Thioredoxin disulfide  (chloroplast)
   Note: Evidence and GPR from Uniprot or BRENDA

9. cytidine-5'-monophosphate phosphohydrolase, EC 3.1.3.5, 3.1.3.91
   H2O, water + Cytidine 5-monophosphate -> Orthophosphate + Cytidine  (chloroplast)
   Note: Evidence and GPR from Uniprot or BRENDA

10. ATP:cytidine 5'-phosphotransferase, EC 2.7.1.213, 2.7.1.48
   Adenosine 5-triphosphate + Cytidine -> Adenosine 5-diphosphate + Cytidine 5-monophosphate + H+, proton  (chloroplast)
   Genes: At3g27190 or At5g40870
   Note: Imported from aragem model, gpr from Uniprot

11. ATP:dTMP phosphotransferase, EC 2.7.4.12, 2.7.4.9
   Adenosine 5-triphosphate + H+, proton + dTMP -> Adenosine 5-diphosphate + dTDP  (chloroplast)
   Note: Imported from aragem model, gpr from Uniprot

12. ATP:deoxyuridine 5'-phosphotransferase, EC 2.7.1.145, 2.7.1.21
   Adenosine 5-triphosphate + H+, proton + Deoxyuridine -> Adenosine 5-diphosphate + dUMP  (chloroplast)
   Note: Imported from aragem model, gpr from Uniprot

13. 5,10-methylenetetrahydrofolate,NADPH:dUMP C-methyltransferase, EC 2.1.1.148
   NADPH + H+, proton + 5,10-Methylenetetrahydrofolate + dUMP -> NADP+ + 5,6,7,8-Tetrahydrofolate + dTMP  (chloroplast)
   Note: Evidence and GPR from Uniprot or BRENDA

14. dUTP nucleotidohydrolase, EC 3.6.1.23
   H2O, water + H+, proton + dUTP -> Diphosphate, Pyrophosphate + dUMP  (chloroplast)
   Note: Evidence and GPR from Uniprot or BRENDA

15. UMP:diphosphate phospho-alpha-D-ribosyltransferase, EC 2.4.2.9
   Diphosphate, Pyrophosphate + Uridine 5-phosphate <-> Uracil + 5-Phosphoribosyl 1-pyrophosphate  (chloroplast)
   Genes: At3g53900

16. uracil hydro-lyase (adding D-ribose 5-phosphate;pseudouridine-5'-phosphate-forming), EC 4.2.1.70
   2 H+, proton + Uracil + D-Ribose 5-phosphate <-> H2O, water + Pseudouridine 5'-phosphate  (chloroplast)
   Note: Evidence and GPR from Uniprot or BRENDA

17. uridine 5'-monophosphate phosphohydrolase, EC 3.1.3.5
   H2O, water + Uridine 5-phosphate -> Orthophosphate + Uridine  (chloroplast)
   Note: Evidence and GPR from Uniprot or BRENDA

18. ATP:uridine 5'-phosphotransferase, EC 2.7.1.213, 2.7.1.48
   Adenosine 5-triphosphate + Uridine -> Adenosine 5-diphosphate + H+, proton + Uridine 5-phosphate  (chloroplast)
   Genes: At3g27190 or At5g40870
   Note: Imported from aragem model, gpr from Uniprot

19. 3-ureidopropanoate amidohydrolase, EC 3.5.1.6
   H2O, water + H+, proton + 3-Ureidopropionate -> CO2, carbon dioxide + Ammonia + beta-Alanine  (chloroplast)
   Note: Evidence and GPR from Uniprot or BRENDA

20. cytidine aminohydrolase, EC 3.5.4.5
   H2O, water + H+, proton + Cytidine -> Ammonia + Uridine  (chloroplast)
   Note: Evidence and GPR from Uniprot or BRENDA

21. GTP:uridine 5'-phosphotransferase, EC 2.7.1.48
   Guanosine triphosphate + Uridine -> Guanosine diphosphate + H+, proton + Uridine 5-phosphate  (chloroplast)
   Genes: At3g27190 or At5g40870
   Note: Imported from aragem model, gpr from Uniprot

22. UTP:formate 2'-oxidoreductase, EC 1.1.98.6
   Formate + Uridine triphosphate + H+, proton -> H2O, water + CO2, carbon dioxide + dUTP  (chloroplast)
   Note: Evidence and GPR from Uniprot or BRENDA

23. dUTP nucleotidohydrolase, EC 3.6.1.39
   H2O, water + dUTP -> Orthophosphate + H+, proton + dUDP  (chloroplast)
   Note: Evidence and GPR from Uniprot or BRENDA

24. ATP:pseudouridine 5'-phosphotransferase, EC 2.7.1.83
   Adenosine 5-triphosphate + H+, proton + Pseudouridine -> Adenosine 5-diphosphate + Pseudouridine 5'-phosphate  (chloroplast)
   Note: Evidence and GPR from Uniprot or BRENDA

25. deoxycytidine aminohydrolase, EC 3.5.4.5
   H2O, water + H+, proton + Deoxycytidine -> Ammonia + Deoxyuridine  (chloroplast)
   Note: Evidence and GPR from Uniprot or BRENDA

26. dCMP aminohydrolase, EC 3.5.4.12
   H2O, water + H+, proton + dCMP -> Ammonia + dUMP  (chloroplast)
   Note: Evidence and GPR from Uniprot or BRENDA

27. 5,6-dihydrouracil amidohydrolase, EC 3.5.2.2
   H2O, water + 5,6-Dihydrouracil <-> 3-Ureidopropionate  (chloroplast)
   Note: Evidence and GPR from Uniprot or BRENDA

28. dCTP aminohydrolase, EC 3.5.4.13
   H2O, water + dCTP -> Ammonia + 3 H+, proton + dUTP  (chloroplast)
   Note: Evidence and GPR from Uniprot or BRENDA

29. GTP:cytidine 5'-phosphotransferase, EC 2.7.1.48
   Guanosine triphosphate + Cytidine -> Guanosine diphosphate + Cytidine 5-monophosphate + H+, proton  (chloroplast)
   Genes: At3g27190 or At5g40870
   Note: Imported from aragem model, gpr from Uniprot

30. ATP:UDP phosphotransferase, EC 2.7.4.6
   Adenosine 5-triphosphate + Uridine diphosphate -> Adenosine 5-diphosphate + Uridine triphosphate  (chloroplast)
   Genes: ATCol_0_5G60300

31. 2'-deoxyuridine 5'-diphosphate:oxidized-thioredoxin 2'-oxidoreductase, EC 1.17.4.1
   Uridine diphosphate + Thioredoxin -> H2O, water + dUDP + Thioredoxin disulfide  (chloroplast)
   Note: Evidence and GPR from Uniprot or BRENDA

Subsystem: Pyrimidine metabolism